252583.6 (emmamglass/ProbioticsAndWomensHealth): Toluene degradation
Organism: Vibrio ezurae
4 reactions and 3 genes.
The model file names no subsystems; reactions are grouped by the subsystem or pathway that their identifiers have in BiGG, VMH, KEGG or MetaCyc, so a group may be only a fragment of its pathway.
Gene identifiers with a prefix, such as srub:C2R22_03425, appear to be sequence matches in KEGG and can belong to other species.

1. Dienelactone Hydrolase, EC 3.1.1.45
   2-Chloro-5-methyl-cis-dienelactone + H2O ⇌ 2-Chloro-5-methylmaleylacetate + H+  (cytosol)
   Genes: srub:C2R22_03425 or vcc:FAZ90_06805

2. Dienelactone Hydrolase, EC 3.1.1.45
   3-Chloro-2-methylmaleylacetate + H+ → 3-Chloro-2-methyldienelactone + H2O  (cytosol)
   Genes: srub:C2R22_03425 or vcc:FAZ90_06805

3. Toluene,NADPH:oxogen oxidoreductase (2-hydroxylating), EC 1.14.13.7
   Toluol + NADPH + O2 + H+ → o-Cresol + H2O + NADP  (cytosol)
   Genes: nzo:SAMEA4504057_0442

4. o-Cresol,NADPH:oxogen oxidoreductase (2-hydroxylating), EC 1.14.13.7
   NADPH + O2 + H+ + o-Cresol → 3-Methylcatechol + H2O + NADP  (cytosol)
   Genes: nzo:SAMEA4504057_0442